universe_draft (cdanielmachado/carveme): Fatty Acid Metabolism
Organism: an organism or community that the file does not name
118 reactions.
The model file names no subsystems; reactions are grouped by the subsystem or pathway that their identifiers have in BiGG, VMH, KEGG or MetaCyc, so a group may be only a fragment of its pathway.

reaction | equation | compartment | EC | gene rule | PMID
Long-chain-fatty-acid-[acyl-carrier-protein] ligase (18:1(9Z)) | Acyl carrier protein + ATP + Octadecenoate (18:1(9Z)) ⇌ AMP + H+ + Cis-octadec-9-enoyl-[acyl-carrier protein] ((9Z)-n-C18:1) + Diphosphate | chloroplast | - | - | -
Long-chain-fatty-acid-[acyl-carrier-protein] ligase (14:0) | Acyl carrier protein + ATP + Tetradecanoate (n-C14:0) ⇌ AMP + H+ + Myristoyl-ACP (n-C14:0ACP) + Diphosphate | chloroplast | 6.2.1.20 | - | -
Long-chain-fatty-acid-[acyl-carrier-protein] ligase (16:0) | Acyl carrier protein + ATP + Hexadecanoate (n-C16:0) ⇌ AMP + H+ + Palmitoyl-ACP (n-C16:0ACP) + Diphosphate | chloroplast | 6.2.1.20 | - | -
Long-chain-fatty-acid-[acyl-carrier-protein] ligase (16:1(9Z)) | Acyl carrier protein + ATP + Hexadecenoate (n-C16:1) ⇌ AMP + H+ + Cis-hexadec-9-enoyl-[acyl-carrier protein] (n-C16:1) + Diphosphate | chloroplast | - | - | -
Long-chain-fatty-acid-[acyl-carrier-protein] ligase (18:1(11Z)) | Acyl carrier protein + ATP + Octadecenoate (n-C18:1) ⇌ AMP + H+ + Cis-octadec-11-enoyl-[acyl-carrier protein] (n-C18:1) + Diphosphate | chloroplast | - | - | -
Long-chain-fatty-acid-[acyl-carrier-protein] ligase (18:0) | Acyl carrier protein + ATP + Octadecanoate (n-C18:0) ⇌ AMP + H+ + Octadecanoyl-ACP (n-C18:0ACP) + Diphosphate | chloroplast | 6.2.1.20 | - | -
Acetyl CoA C acetyltransferase  octanoyl CoA   peroxisomal | 3-Oxodecanoyl-CoA + CoA ⇌ Acetyl-CoA + Octanoyl-CoA (n-C8:0CoA) | peroxisome/glyoxysome | 2.3.1.9 | - | -
Butanoyl-CoA:acetyl-CoA C-butanoyltransferase | CoA + 3-Oxohexanoyl-CoA ⇌ Acetyl-CoA + Butanoyl-CoA | peroxisome/glyoxysome | 2.3.1.9 | - | -
Hexanoyl-CoA:acetyl-CoA C-acyltransferase | CoA + 3-Oxooctanoyl-CoA ⇌ Acetyl-CoA + Hexanoyl-CoA (n-C6:0CoA) | peroxisome/glyoxysome | 2.3.1.9 | - | -
Acetyl CoA C acyltransferase  decanoyl CoA   peroxisomal | 3-Oxododecanoyl-CoA + CoA ⇌ Acetyl-CoA + Decanoyl-CoA (n-C10:0CoA) | peroxisome/glyoxysome | 2.3.1.9 | - | -
Acetyl CoA C acetyltransferase  dodecanoyl   peroxisomal | 3-Oxotetradecanoyl-CoA + CoA ⇌ Acetyl-CoA + Dodecanoyl-CoA (n-C12:0CoA) | peroxisome/glyoxysome | 2.3.1.9 | - | -
Acetyl CoA acyltransferase  tetradecanoyl CoA   peroxisomal | 3-Oxohexadecanoyl-CoA + CoA ⇌ Acetyl-CoA + Tetradecanoyl-CoA (n-C14:0CoA) | peroxisome/glyoxysome | 2.3.1.9 | - | -
Acetyl CoA acyltransferase  hexadecanoyl CoA   peroxisomal | 3-Oxooctadecanoyl-CoA + CoA ⇌ Acetyl-CoA + Palmitoyl-CoA (n-C16:0CoA) | peroxisome/glyoxysome | - | - | -
Acetyl CoA acyltransferase  tetracosanoyl CoA   peroxisomal | 3 Oxohexacosyl CoA + CoA ⇌ Acetyl-CoA + Tetracosanoyl CoA n C240CoA | peroxisome/glyoxysome | - | - | -
Carnitine O acetyltransferase  reverse direction  peroxisomal | Acetyl-CoA + L-Carnitine ⇌ O Acetylcarnitine + CoA | peroxisome/glyoxysome | 2.3.1.7 | - | -
Malonyl-CoA Decarboxylase peroxisomal | H+ + Malonyl-CoA ⇌ Acetyl-CoA + CO2 | peroxisome/glyoxysome | 4.1.1.9 | - | -
Palmitoyl-CoA:oxygen 2-oxidoreductase | Palmitoyl-CoA (n-C16:0CoA) + FAD ⇌ Trans-Hexadec-2-enoyl-CoA + FADH2 | peroxisome/glyoxysome | 1.3.99.3 | - | -
Acyl CoA oxidase  hexadecanoyl CoA   peroxisomal | O2 + Palmitoyl-CoA (n-C16:0CoA) ⇌ Hydrogen peroxide + Trans-Hexadec-2-enoyl-CoA | peroxisome/glyoxysome | - | - | -
Peroxisomal acyl CoA thioesterase | H2O + Palmitoyl-CoA (n-C16:0CoA) ⇌ CoA + H+ + Hexadecanoate (n-C16:0) | peroxisome/glyoxysome | 3.1.2.22 | - | -
Tetradecanoyl-CoA:(acceptor) 2,3-oxidoreductase | Tetradecanoyl-CoA (n-C14:0CoA) + FAD ⇌ Trans-Tetradec-2-enoyl-CoA + FADH2 | peroxisome/glyoxysome | 1.3.99.3 | - | -
Lauroyl-CoA:(acceptor) 2,3-oxidoreductase | Dodecanoyl-CoA (n-C12:0CoA) + FAD ⇌ Trans-Dodec-2-enoyl-CoA + FADH2 | peroxisome/glyoxysome | 1.3.99.3 | - | -
Decanoyl-CoA:(acceptor) 2,3-oxidoreductase | Decanoyl-CoA (n-C10:0CoA) + FAD ⇌ Trans-Dec-2-enoyl-CoA + FADH2 | peroxisome/glyoxysome | 1.3.99.3 | - | -
Hexanoyl-CoA:(acceptor) 2,3-oxidoreductase | FAD + Hexanoyl-CoA (n-C6:0CoA) ⇌ FADH2 + Trans-Hex-2-enoyl-CoA | peroxisome/glyoxysome | 1.3.99.3 | - | -
(S)-Hydroxyhexanoyl-CoA hydro-lyase | H2O + Trans-Hex-2-enoyl-CoA ⇌ (S)-3-Hydroxyhexanoyl-CoA | peroxisome/glyoxysome | 4.2.1.74 | - | -
(S)-hydroxyhexanoyl-CoA:NAD oxidoreductase | NAD+ + (S)-3-Hydroxyhexanoyl-CoA ⇌ H+ + NADH + 3-Oxohexanoyl-CoA | peroxisome/glyoxysome | 1.1.1.35 | - | -
Butanoyl-CoA:oxygen 2-oxidoreductase | FAD + Butanoyl-CoA ⇌ Crotonoyl-CoA + FADH2 | peroxisome/glyoxysome | 1.3.99.3 | - | -
Octanoyl-CoA:oxygen 2-oxidoreductase | Octanoyl-CoA (n-C8:0CoA) + FAD ⇌ FADH2 + Trans-Oct-2-enoyl-CoA | peroxisome/glyoxysome | 1.3.99.3 | - | -
(S)-Hydroxyoctanoyl-CoA hydro-lyase | H2O + Trans-Oct-2-enoyl-CoA ⇌ (S)-3-Hydroxyoctanoyl-CoA | peroxisome/glyoxysome | 4.2.1.74 | - | -
(S)-hydroxyoctanoyl-CoA:NAD oxidoreductase | NAD+ + (S)-3-Hydroxyoctanoyl-CoA ⇌ H+ + NADH + 3-Oxooctanoyl-CoA | peroxisome/glyoxysome | 1.1.1.35 | - | -
Aldehyde dehydrogenase (pristanal, NAD) | H2O + NAD+ + Pristanal c ⇌ 2 H+ + NADH + Prist c | cytosol | - | - | -
DMNONCRNCPT2 | CoA + Dmnoncrn c ⇌ L-Carnitine + Dmnoncoa c | mitochondria | - | - | -
Carnitine O aceyltransferase  mitochondrial | O Acetylcarnitine + CoA ⇌ Acetyl-CoA + L-Carnitine | mitochondria | 2.3.1.7 | - | -
Malonyl-CoA Decarboxylase, mitochondrial | H+ + Malonyl-CoA ⇌ Acetyl-CoA + CO2 | mitochondria | 4.1.1.9 | - | -
Coniferonic acid:CoA ligase (AMP-forming) | ATP + CoA + Coniferonic acid (18:4(5Z,9Z,12Z,15Z)) ⇌ AMP + H+ + Diphosphate + Coniferonyl-coa | cytosol | - | - | -
Carnitine dimethyl nonanoyl transferase, revsible, peroxisomal | L-Carnitine + Dmnoncoa c ⇌ CoA + Dmnoncrn c | peroxisome/glyoxysome | - | - | -
Carnitine O-acetyltransferase, endolasmic reticulum | Acetyl-CoA + L-Carnitine ⇌ CoA + O Acetylcarnitine | endoplasmic reticulum | 2.3.1.7 | - | -
Dodecenoyl-Coenzyme A delta isomerase | Trans-Dodec-2-enoyl-CoA ⇌ Dd3coa m | mitochondria | - | - | -
Palmitoyl CoA desaturase  n C160CoA   n C161CoA | H+ + NADPH + O2 + Palmitoyl-CoA (n-C16:0CoA) ⇌ 2 H2O + Hexadecenoyl-CoA (n-C16:1CoA) + NADP+ | cytosol | 1.14.19.1 | - | -
Stearoyl CoA desaturase  n C180CoA   n C181CoA | H+ + NADPH + O2 + Stearoyl-CoA (n-C18:0CoA) ⇌ 2 H2O + NADP+ + Octadecenoyl-CoA (n-C18:1CoA) | cytosol | 1.14.19.1 | - | -
Fatty acyl ACP hydrolase | H2O + Octadecanoyl-ACP (n-C18:0ACP) ⇌ Acyl carrier protein + H+ + Octadecanoate (n-C18:0) | cytosol | 3.1.2.14 | - | -
AACPS10 | Acyl carrier protein + ATP + 10-methylstearic acid ⇌ AMP + Diphosphate + 10methyl stearyoyl-ACP | cytosol | - | - | -
Fatty acyl ACP hydrolase | H2O + Cis-octadec-11-enoyl-[acyl-carrier protein] (n-C18:1) ⇌ Acyl carrier protein + H+ + Octadecenoate (n-C18:1) | cytosol | 3.1.2.14 | - | -
Fatty-acyl-ACP hydrolase | H2O + LnlcACP c ⇌ Acyl carrier protein + H+ + Lnlc c | cytosol | - | - | -
Fatty-acyl-ACP hydrolase | H2O + LneldcACP c ⇌ Acyl carrier protein + H+ + Lneldc c | cytosol | - | - | -
Fatty acyl ACP hydrolase | H2O + Octadecynoyl ACP n C182ACP ⇌ Acyl carrier protein + H+ + Octadecadienoate n C182 | cytosol | - | - | -
PHDCATA | Acyl carrier protein + Phenol palmitic coenzyme A ⇌ CoA + Phenol palmitic acid ACP | cytosol | - | - | -
Linoleoyl-CoA hydrolase (18:2(9Z,12Z)) | H2O + Lnlccoa c ⇌ CoA + H+ + Lnlc c | cytosol | 3.1.2, 3.1.2.2 | - | -
FAO10 | ATP + 9 CoA + 7 FAD + 8 H2O + 8 NAD+ + Octadecenoate (n-C18:1) ⇌ 9 Acetyl-CoA + AMP + 7 FADH2 + 8 H+ + 8 NADH + Diphosphate | cytosol | - | - | -
Fatty acid oxidation (tetradecanoate) | ATP + 7 CoA + 6 FAD + 6 H2O + 6 NAD+ + Tetradecanoate (n-C14:0) ⇌ 7 Acetyl-CoA + AMP + 6 FADH2 + 6 H+ + 6 NADH + Diphosphate | cytosol | - | - | -
FAO11 | ATP + 8 CoA + 6 FAD + 7 H2O + Hexadecenoate (n-C16:1) + 7 NAD+ ⇌ 8 Acetyl-CoA + AMP + 6 FADH2 + 7 H+ + 7 NADH + Diphosphate | cytosol | - | - | -
Fatty acid oxidation (n-C16:0) | ATP + 8 CoA + 7 FAD + 7 H2O + Hexadecanoate (n-C16:0) + 7 NAD+ ⇌ 8 Acetyl-CoA + AMP + 7 FADH2 + 7 H+ + 7 NADH + Diphosphate | cytosol | - | - | -
Fatty acid oxidation (octadecanoate) | ATP + 9 CoA + 8 FAD + 8 H2O + 8 NAD+ + Octadecanoate (n-C18:0) ⇌ 9 Acetyl-CoA + AMP + 8 FADH2 + 8 H+ + 8 NADH + Diphosphate | cytosol | - | - | -
Fatty acid synthase  n C80   lumped reaction | Acetyl-CoA + 8 H+ + 3 Malonyl-CoA + 6 NADPH ⇌ 3 CO2 + 4 CoA + 2 H2O + 6 NADP+ + Octanoate (n-C8:0) | cytosol | 2.3.1.85 | - | -
Fatty acid synthase  n C100 | 3 H+ + Malonyl-CoA + 2 NADPH + Octanoate (n-C8:0) ⇌ CO2 + CoA + Decanoate (n-C10:0) + H2O + 2 NADP+ | cytosol | 2.3.1.85 | - | -
Fatty acid synthase  n C120 | Decanoate (n-C10:0) + 3 H+ + Malonyl-CoA + 2 NADPH ⇌ CO2 + CoA + Dodecanoate (n-C12:0) + H2O + 2 NADP+ | cytosol | 2.3.1.85 | - | -
Fatty acid synthase  n C140 | Dodecanoate (n-C12:0) + 3 H+ + Malonyl-CoA + 2 NADPH ⇌ CO2 + CoA + H2O + 2 NADP+ + Tetradecanoate (n-C14:0) | cytosol | 2.3.1.85 | - | -
Fatty acid synthase  n C160 | 3 H+ + Malonyl-CoA + 2 NADPH + Tetradecanoate (n-C14:0) ⇌ CO2 + CoA + H2O + Hexadecanoate (n-C16:0) + 2 NADP+ | cytosol | 2.3.1.85 | - | -
Fatty acid synthase  n C180 | 3 H+ + Hexadecanoate (n-C16:0) + Malonyl-CoA + 2 NADPH ⇌ CO2 + CoA + H2O + 2 NADP+ + Octadecanoate (n-C18:0) | cytosol | 2.3.1.85 | - | -
FAS200 | 3 H+ + Malonyl-CoA + 2 NADPH + Octadecanoate (n-C18:0) ⇌ CO2 + CoA + H2O + 2 NADP+ + Arachidic acid | cytosol | - | - | -
Fatty acid synthase  n C240   lumped reaction | 9 H+ + 3 Malonyl-CoA + 6 NADPH + Octadecanoate (n-C18:0) ⇌ 3 CO2 + 3 CoA + 3 H2O + 6 NADP+ + Tetracosanoate n C240 | cytosol | - | - | -
Fatty acid synthase  n C260 | 3 H+ + Malonyl-CoA + 2 NADPH + Tetracosanoate n C240 ⇌ CO2 + CoA + H2O + 2 NADP+ + Hexacosanoate n C260 | cytosol | - | - | -
Palmitoyl Coenzyme A Hydrolase | CoA + H+ + Hexacosanoate n C260 ⇌ H2O + Hexacosanoyl CoA n C260CoA | cytosol | - | - | -
ACCC | CO2 + Hexacosanoyl CoA n C260CoA ⇌ H2O + Carboxy hexacosanoyl-CoA | cytosol | - | - | -
FASm2002 | 3 H+ + (S)-Methylmalonyl-CoA + 2 NADPH + Octadecanoate (n-C18:0) ⇌ CO2 + CoA + H2O + 2 NADP+ + Methyl arachidic acid | cytosol | - | - | -
FASm2202 | 3 H+ + (S)-Methylmalonyl-CoA + 2 NADPH + Methyl arachidic acid ⇌ CO2 + CoA + H2O + 2 NADP+ + Di-methyl behenic acid | cytosol | - | - | -
FASm2402 | 3 H+ + (S)-Methylmalonyl-CoA + 2 NADPH + Di-methyl behenic acid ⇌ CO2 + CoA + H2O + 2 NADP+ + Tri-methyl lignoceric acid | cytosol | - | - | -
PATS | 5 H+ + Octadecanoate (n-C18:0) + Trehalose + 4 Tri-methyl lignoceric acid ⇌ 5 H2O + Penta-acyl trehalose | cytosol | - | - | -
PLIPA1E180 | H2O + Phosphatidylethanolamine (dioctadecanoyl, n-C18:0) ⇌ 2-Acyl-sn-glycero-3-phosphoethanolamine (n-C18:0) + H+ + Octadecanoate (n-C18:0) | cytosol | 3.1.1.32 | - | -
Fatty acid synthase  n C181 | 4 H+ + Hexadecanoate (n-C16:0) + Malonyl-CoA + 3 NADPH + O2 ⇌ CO2 + CoA + 3 H2O + 3 NADP+ + Octadecenoate (n-C18:1) | cytosol | - | - | -
PLIPA1E160 | H2O + Phosphatidylethanolamine (dihexadecanoyl, n-C16:0) ⇌ 2-Acyl-sn-glycero-3-phosphoethanolamine (n-C16:0) + H+ + Hexadecanoate (n-C16:0) | cytosol | 3.1.1.32 | - | -
Fatty acid synthase  n C161 | 4 H+ + Malonyl-CoA + 3 NADPH + O2 + Tetradecanoate (n-C14:0) ⇌ CO2 + CoA + 3 H2O + Hexadecenoate (n-C16:1) + 3 NADP+ | cytosol | - | - | -
FASm180 | 15 H+ + 4 Malonyl-CoA + (S)-Methylmalonyl-CoA + 10 NADPH + Octanoate (n-C8:0) ⇌ 5 CO2 + 5 CoA + 5 H2O + 10 NADP+ + 10-methylstearic acid | cytosol | - | - | -
Malonyl-CoA Decarboxylase cytoplasmic | H+ + Malonyl-CoA ⇌ Acetyl-CoA + CO2 | cytosol | 4.1.1.9 | - | -
Fatty acid  CoA ligase  tetradecenoate | ATP + CoA + Tetradecenoate (n-C14:1) ⇌ AMP + Diphosphate + Tetradecenoyl-CoA (n-C14:1CoA) | cytosol | 6.2.1.3 | - | -
Formyl coa hydrolase | Formyl-CoA + H2O ⇌ CoA + Formate + 5 H+ | cytosol | 3.1.2.10 | - | -
Glycolipid 1,6-alpha-D-mannosyltransferase | GDP-D-mannose + Phosphatidyl 1D myo inositol (C16:0, C19:0) ⇌ GDP + H+ + Phosphatidylinositol mannoside (tuberculosis) | cytosol | - | - | -
G16MTM6 | GDP-D-mannose + Phosphatidylinositol mannoside (tuberculosis) ⇌ GDP + H+ + Phosphatidylinositol mannoside di-mannose (tuberculosis) | cytosol | - | - | -
G16MTM7 | GDP-D-mannose + Phosphatidylinositol mannoside di-mannose (tuberculosis) ⇌ GDP + H+ + Phosphatidylinositol mannoside tri-mannose (tuberculosis) | cytosol | - | - | -
G16MTM8 | GDP-D-mannose + Phosphatidylinositol mannoside tri-mannose (tuberculosis) ⇌ GDP + H+ + Phosphatidylinositol mannoside tetra-mannose (tuberculosis) | cytosol | - | - | -
G16MTM9 | GDP-D-mannose + Phosphatidylinositol mannoside tetra-mannose (tuberculosis) ⇌ GDP + H+ + Phosphatidylinositol mannoside penta-mannose (tuberculosis) | cytosol | - | - | -
G16MTM10 | GDP-D-mannose + Phosphatidylinositol mannoside penta-mannose (tuberculosis) ⇌ GDP + H+ + Phosphatidylinositol mannoside hexa-mannose (tuberculosis) | cytosol | - | - | -
MANAT2 | Palmitoyl-CoA (n-C16:0CoA) + Phosphatidylinositol mannoside di-mannose (tuberculosis) ⇌ CoA + Acyl phosphatidylinositol mannoside di-mannose (tuberculosis) | cytosol | - | - | -
G16MTM4 | Acyl phosphatidylinositol mannoside di-mannose (tuberculosis) + (E,E,E,E,E,E,E,Z,Z) decaprenyl mannose phosphate ⇌ H+ + (E,E,E,E,E,E,E,Z,Z) decaprenyl phosphate + Acyl phosphatidylinositol mannoside tri-mannose (tuberculosis) | cytosol | - | - | -
G16MTM5 | Acyl phosphatidylinositol mannoside tri-mannose (tuberculosis) + (E,E,E,E,E,E,E,Z,Z) decaprenyl mannose phosphate ⇌ H+ + (E,E,E,E,E,E,E,Z,Z) decaprenyl phosphate + Acyl phosphatidylinositol mannoside tetra-mannose (tuberculosis) | cytosol | - | - | -
HAS | D Arabinose + 5 Decaprenylphosphoryl-beta-D-arabinofuranose ⇌ 5 (E,E,E,E,E,E,E,Z,Z) decaprenyl phosphate + Hexa arabinofuranoside | cytosol | - | - | -
TAS | D Arabinose + 3 Decaprenylphosphoryl-beta-D-arabinofuranose ⇌ 3 (E,E,E,E,E,E,E,Z,Z) decaprenyl phosphate + Tetra-arabinofuranoside | cytosol | - | - | -
MANAT3 | Palmitoyl-CoA (n-C16:0CoA) + Acyl phosphatidylinositol mannoside di-mannose (tuberculosis) ⇌ CoA + Di-acyl phosphatidylinositol mannoside di-mannose (tuberculosis) | cytosol | - | - | -
MANAT1 | Palmitoyl-CoA (n-C16:0CoA) + Phosphatidylinositol mannoside (tuberculosis) ⇌ CoA + Acyl phosphatidylinositol mannoside (tuberculosis) | cytosol | - | - | -
2-hydroxyphytanoyl-CoA lyase | 4 H+ + Phyt2ohcoa x ⇌ Formyl-CoA + Pristanal c | peroxisome/glyoxysome | 4.1.2 | - | -
Lecithin-cholesterol acyltransferase | Chsterol c + Pchol hs c ⇌ Lpchol hs c + Xolest2 hs c | extracellular space | - | - | -
Lipase, extracellular | H2O + Dag hs c ⇌ H+ + Rtotal c + Mag hs c | extracellular space | - | - | -
Lipase, extracellular | H2O + Mag hs c ⇌ Glycerol + H+ + Rtotal2 c | extracellular space | - | - | -
Malonyl CoA ACP transacylase  mitochondrial | Acyl carrier protein + Malonyl-CoA ⇌ CoA + Malonyl-[acyl-carrier protein] | mitochondria | 2.3.1.86 | - | -
MYCFLUX1 | Mycolate (2 cyclopropanated rings) ⇌ Mycolate compounds (all) | cytosol | - | - | -
MYCFLUX2 | Methoxy mycolate (2 cyclopropanated rings) ⇌ Mycolate compounds (all) | cytosol | - | - | -
MYCFLUX3 | Keto mycolate (2 cyclopropanated rings) ⇌ Mycolate compounds (all) | cytosol | - | - | -
MYCFLUX4 | Methoxy mycolate (1 cyclopropanated ring) ⇌ Mycolate compounds (all) | cytosol | - | - | -
MYCFLUX5 | Keto mycolate (1 cyclopropanated rings) ⇌ Mycolate compounds (all) | cytosol | - | - | -
Pinolenic acid:CoA ligase (AMP-forming) | ATP + CoA + Pinolenic acid (18:3(5Z,9Z,12Z)) ⇌ AMP + Diphosphate + Pinolenyl-coa | cytosol | - | - | -
PLCD | H2O + Phosphatidyl 1D myo inositol ⇌ 1,2-Diacyl-sn-glycerol (dihexadecanoyl, n-C16:0) + H+ + 1D-myo-Inositol 1-phosphate | cytosol | - | - | -
Peroxisomal acyl-CoA thioesterase | H2O + Pristcoa c ⇌ CoA + H+ + Prist c | peroxisome/glyoxysome | - | - | -
Peroxisomal acyl-CoA thioesterase | H2O + Phytcoa c ⇌ CoA + H+ + Phyt c | peroxisome/glyoxysome | - | - | -
Peroxisomal acyl-CoA thioesterase | H2O + Adrncoa c ⇌ CoA + H+ + Adrn c | peroxisome/glyoxysome | 3.1.2.- | - | -
RNADRr | NADH + Oxidized rubredoxin ⇌ H+ + NAD+ + Reduced rubredoxin | cytosol | 1.18.1.4 | - | -
TDMS1 | 2 H+ + Trehalose + Mycolate (2 cyclopropanated rings) + Methoxy mycolate (2 cyclopropanated rings) ⇌ 2 H2O + Trehalose dimycolate (alpha mycolate + methoxymycolate) | cytosol | - | - | -
TMHAS1 | Trehalose + Trehalose dimycolate (alpha mycolate + methoxymycolate) + Trehalose dimycolate (alpha mycolate + methoxymycolate) ⇌ 2 H2O + Tetramycolyl hexaarabinoside (tdm1 + tdm2 +tre) (Mtb) | cytosol | - | - | -
TMHAS2 | Trehalose + Trehalose dimycolate (alpha mycolate + ketomycolate) + Trehalose dimycolate (alpha mycolate + methoxymycolate) ⇌ 2 H2O + Tetramycolyl hexaarabinoside (tdm1 + tdm3 + tre) (Mtb) | cytosol | - | - | -
TMHAS3 | Trehalose + Trehalose dimycolate (alpha mycolate + methoxymycolate) + Trehalose dimycolate (alpha mycolate + methoxymycolate) ⇌ 2 H2O + Tetramycolyl hexaarabinoside (tdm1 + tdm4 + tre) (Mtb) | cytosol | - | - | -
TDMS2 | 2 H+ + Trehalose + Mycolate (2 cyclopropanated rings) + Methoxy mycolate (1 cyclopropanated ring) ⇌ 2 H2O + Trehalose dimycolate (alpha mycolate + methoxymycolate) | cytosol | - | - | -
TMHAS4 | Trehalose + Trehalose dimycolate (alpha mycolate + ketomycolate) + Trehalose dimycolate (alpha mycolate + methoxymycolate) ⇌ 2 H2O + Tetramycolyl hexaarabinoside (tdm2 + tdm3 + tre) (Mtb) | cytosol | - | - | -
TDMS3 | 2 H+ + Trehalose + Mycolate (2 cyclopropanated rings) + Keto mycolate (1 cyclopropanated rings) ⇌ 2 H2O + Trehalose dimycolate (alpha mycolate + ketomycolate) | cytosol | - | - | -
TDMS4 | 2 H+ + Trehalose + Mycolate (2 cyclopropanated rings) + Keto mycolate (2 cyclopropanated rings) ⇌ 2 H2O + Trehalose dimycolate (alpha mycolate + methoxymycolate) | cytosol | - | - | -
Cytochrome P-450 reductase, chloroplast | Oxidized flavoprotein (cytochrome P-450) + H+ + NADPH ⇌ Reduced flavoprotein (cytochrome P-450) + NADP+ | chloroplast | 1.6.2.4 | - | -
Fatty acid omega-hydroxylase (12:0) | Reduced flavoprotein (cytochrome P-450) + Dodecanoate (n-C12:0) + O2 ⇌ Oxidized flavoprotein (cytochrome P-450) + H2O + Whddca c | chloroplast | - | - | -
Fatty acid omega-hydroxylase (14:0) | Reduced flavoprotein (cytochrome P-450) + O2 + Tetradecanoate (n-C14:0) ⇌ Oxidized flavoprotein (cytochrome P-450) + H2O + Whttdca c | chloroplast | - | - | -
Fatty acid omega-hydroxylase (16:0) | Reduced flavoprotein (cytochrome P-450) + Hexadecanoate (n-C16:0) + O2 ⇌ Oxidized flavoprotein (cytochrome P-450) + H2O + Whhdca c | chloroplast | - | - | -
Fatty acid omega-hydroxylase (18:1(9Z)) | Reduced flavoprotein (cytochrome P-450) + O2 + Octadecenoate (18:1(9Z)) ⇌ Oxidized flavoprotein (cytochrome P-450) + H2O + Omega hydroxy octadecenoate (18:1(9Z)) | chloroplast | - | - | -
Fatty acid omega-hydroxylase (18:2(9Z,12Z)) | Reduced flavoprotein (cytochrome P-450) + Lnlc c + O2 ⇌ Oxidized flavoprotein (cytochrome P-450) + H2O + Omega hydroxy linoleate (18:2(9Z,12Z)) | chloroplast | - | - | -